One subsystem of Carnobacterium_maltaromaticum_S47_bc42_testmultiplegenomes (TheMEMOLab/SalmonMicrobialGenomeAtlas_SMGA), a genome-scale metabolic model of Carnobacterium maltaromaticum: 6 reactions and 6 genes.
The model file names no subsystems; reactions are grouped by the subsystem or pathway that their identifiers have in BiGG, VMH, KEGG or MetaCyc, so a group may be only a fragment of its pathway.

1. 3 oxo pimeloyl acp methyl ester reductase, EC 1.1.1.100
   H+ + Nicotinamide adenine dinucleotide phosphate - reduced + 3-Ketopimeloyl-ACP-methyl-esters ⇌ Nicotinamide adenine dinucleotide phosphate + 3-hydroxypimeloyl-ACP-methyl-esters  (cytosol)
   Genes: Carnobacterium_maltaromaticum_S47_bc42__testmultiplegenomes.RAST.CDS.2339

2. RXN 11481c, EC 4.2.1.59
   3-hydroxypimeloyl-ACP-methyl-esters → H2O + Enoylpimeloyl-ACP-methyl-esters  (cytosol)
   Genes: Carnobacterium_maltaromaticum_S47_bc42__testmultiplegenomes.RAST.CDS.2334

3. 3 oxo glutaryl acp methyl ester synthase
   Malonyl-[acyl-carrier protein] + Malonyl-acp-methyl-ester ⇌ CO2 + ACP + 3-Ketoglutaryl-ACP-methyl-ester  (cytosol)
   Genes: Carnobacterium_maltaromaticum_S47_bc42__testmultiplegenomes.RAST.CDS.2338 or Carnobacterium_maltaromaticum_S47_bc42__testmultiplegenomes.RAST.CDS.2336 or Carnobacterium_maltaromaticum_S47_bc42__testmultiplegenomes.RAST.CDS.2337

4. 3 oxo glutaryl acp methyl ester reductase, EC 1.1.1.100
   H+ + Nicotinamide adenine dinucleotide phosphate - reduced + 3-Ketoglutaryl-ACP-methyl-ester ⇌ Nicotinamide adenine dinucleotide phosphate + 3-Hydroxyglutaryl-ACP-methyl-ester  (cytosol)
   Genes: Carnobacterium_maltaromaticum_S47_bc42__testmultiplegenomes.RAST.CDS.2339

5. RXN 11477c, EC 4.2.1.59
   3-Hydroxyglutaryl-ACP-methyl-ester → H2O + Enoylglutaryl-ACP-methyl-esters  (cytosol)
   Genes: Carnobacterium_maltaromaticum_S47_bc42__testmultiplegenomes.RAST.CDS.2334

6. RXN 11478c, EC 1.3.1.10
   H+ + Nicotinamide adenine dinucleotide phosphate - reduced + Enoylglutaryl-ACP-methyl-esters ⇌ Nicotinamide adenine dinucleotide phosphate + Glutaryl-ACP-methyl-esters  (cytosol)
   Genes: Carnobacterium_maltaromaticum_S47_bc42__testmultiplegenomes.RAST.CDS.2765

Subsystem: biotin biosynthesis I